Carbon fixation in photosynthetic organisms in Leptospirillum ferriphilum (strain ML-04)
Subsystem of Path2Models BMID000000142241, a genome-scale metabolic model of Leptospirillum ferriphilum (strain ML-04). It holds 15 reactions and 11 genes.
The model assigns no subsystems; reactions are grouped by the KEGG pathway of their KEGG reaction, so a group may be only a fragment of its pathway. Arrows are two-way because the pipeline did not curate directions.

reaction | equation | compartment | EC | gene rule | PMID
D-glyceraldehyde-3-phosphate:NAD+ oxidoreductase (phosphorylating) | H(+) + NADH(2-) + 3-phosphonato-D-glyceroyl phosphate(4-) <=> D-glyceraldehyde 3-phosphate + NAD(+) + phosphate | intracellular | 1.2.1.12, 1.2.1.13, 1.2.1.59 | LFML04_0069 | -
D-glyceraldehyde-3-phosphate aldose-ketose-isomerase | glycerone phosphate <=> D-glyceraldehyde 3-phosphate | intracellular | 5.3.1.1 | LFML04_0072 | -
Sedoheptulose-7-phosphate:D-glyceraldehyde-3-phosphate glycolaldehyde transferase | sedoheptulose 7-phosphate(2-) + D-glyceraldehyde 3-phosphate <=> D-xylulose 5-phosphate(2-) + D-ribose 5-phosphate | intracellular | 2.2.1.1 | LFML04_1632 | -
D-ribose-5-phosphate aldose-ketose-isomerase | D-ribulose 5-phosphate(2-) <=> D-ribose 5-phosphate | intracellular | 5.3.1.20, 5.3.1.6 | LFML04_2335 | -
D-Ribulose-5-phosphate 3-epimerase | D-xylulose 5-phosphate(2-) <=> D-ribulose 5-phosphate(2-) | intracellular | 5.1.3.1 | LFML04_2370 | -
D-Fructose 6-phosphate:D-glyceraldehyde-3-phosphate glycolaldehyde transferase | D-xylulose 5-phosphate(2-) + D-erythrose 4-phosphate(2-) <=> D-glyceraldehyde 3-phosphate + beta-D-fructofuranose 6-phosphate(2-) | intracellular | 2.2.1.1 | LFML04_1632 | -
D-glyceraldehyde-3-phosphate:NADP+ oxidoreductase (phosphorylating) | H(+) + 3-phosphonato-D-glyceroyl phosphate(4-) + NADPH <=> NADP(+) + D-glyceraldehyde 3-phosphate + phosphate | intracellular | 1.2.1.13, 1.2.1.59 | LFML04_0069 | -
(S)-malate:NADP+ oxidoreductase | H(+) + oxaloacetate + NADPH <=> NADP(+) + (S)-malate | intracellular | 1.1.1.299, 1.1.1.82 | LFML04_1134 | -
(S)-malate:NAD+ oxidoreductase | H(+) + NADH(2-) + oxaloacetate <=> NAD(+) + (S)-malate | intracellular | 1.1.1.299, 1.1.1.37, 1.1.1.38 | LFML04_1134 | -
D-Fructose-1,6-bisphosphate 1-phosphohydrolase | H2O + D-fructofuranose 1,6-bisphosphate(4-) <=> beta-D-fructofuranose 6-phosphate(2-) + phosphate | intracellular | 3.1.3.11 | LFML04_2245 | -
ATP:3-phospho-D-glycerate 1-phosphotransferase | 3-phosphonato-D-glyceroyl phosphate(4-) + ADP <=> 3-phospho-D-glycerate + ATP | intracellular | 2.7.2.3 | LFML04_0071 | -
3-phospho-D-glycerate carboxy-lyase (dimerizing; D-ribulose-1,5-bisphosphate-forming) | 2 H(+) + 2 3-phospho-D-glycerate <=> D-ribulose 1,5-bisphosphate(4-) + CO(2) + H2O | intracellular | 4.1.1.39 | LFML04_2516 | -
phosphate:oxaloacetate carboxy-lyase (adding phosphate;phosphoenolpyruvate-forming) | H(+) + oxaloacetate + phosphate <=> CO(2) + H2O + phosphoenolpyruvate | intracellular | 4.1.1.31 | LFML04_2477 | -
ATP:oxaloacetate carboxy-lyase (transphosphorylating;phosphoenolpyruvate-forming) | CO(2) + ADP + phosphoenolpyruvate <=> ATP + oxaloacetate | intracellular | 4.1.1.49 | LFML04_2477 | -
L-Aspartate:2-oxoglutarate aminotransferase | oxaloacetate + L-glutamate <=> 2-oxoglutarate + L-aspartate(1-) | intracellular | 2.6.1.1 | LFML04_1268 | -